One subsystem of KBase model GCF_000179035.2, a genome-scale metabolic model of Mycoplasma suis str. Illinois: 5 reactions.
The model file names no subsystems; reactions are grouped by the subsystem or pathway that their identifiers have in BiGG, VMH, KEGG or MetaCyc, so a group may be only a fragment of its pathway.

reaction | equation | compartment | EC | gene rule | PMID
dTTP:alpha-D-glucose-1-phosphate thymidylyltransferase | Glucose-1-phosphate + TTP => PPi + dTDPglucose | cytosol | 2.7.7.24 | - | -
dTDPglucose 4,6-hydro-lyase | dTDPglucose => H2O + dTDP-4-oxo-6-deoxy-D-glucose | cytosol | 4.2.1.46 | - | -
dTDP-4-dehydro-6-deoxy-D-glucose 3,5-epimerase | dTDP-4-oxo-6-deoxy-D-glucose => dTDP-4-oxo-L-rhamnose | cytosol | 5.1.3.13 | - | -
dTDP-6-deoxy-L-mannose:NADP+ 4-oxidoreductase | NADPH + H+ + dTDP-4-oxo-L-rhamnose => NADP + dTDP-rhamnose | cytosol | 1.1.1.133 | - | -
ATP:D-glucose 6-phosphotransferase | ADP + H+ + D-glucose-6-phosphate => ATP + D-Glucose | cytosol | 2.7.1.1, 2.7.1.2 | - | -

Subsystem: Streptomycin biosynthesis